One subsystem of Path2Models BMID000000140379, a genome-scale metabolic model of Bacillus subtilis (strain BSn5): 19 reactions and 32 genes.
The model assigns no subsystems; reactions are grouped by the KEGG pathway of their KEGG reaction, so a group may be only a fragment of its pathway. Arrows are two-way because the pipeline did not curate directions.

1. 4-imidazolone-5-propanoate amidohydrolase, EC 3.5.2.7
   H(+) + H2O + 4-Imidazolone-5-propanoate <=> H(+) + N-formimidoyl-L-glutamate(1-)  (intracellular)
   Genes: BSn5_10715 or MetaCyc_GHCY_2161_MONOMER

2. N-Formimino-L-glutamate formiminohydrolase, EC 3.5.3.8
   H2O + N-formimidoyl-L-glutamate(1-) <=> formamide + L-glutamate  (intracellular)
   Genes: BSn5_10720 or MetaCyc_GHCY_2162_MONOMER

3. 5-Amino-2-oxopentanoate:2-oxoglutarate aminotransferase, EC 2.6.1.9
   3-(imidazol-4-yl)-2-oxopropyl phosphate(2-) + L-glutamate <=> L-histidinol phosphate(1-) + 2-oxoglutarate  (intracellular)
   Genes: BSn5_01785 or MetaCyc_GHCY_355_MONOMER

4. R00270
   H(+) + H2O + 4-oxoglutaramate <=> H(+) + NH4(+) + 2-oxoglutarate  (intracellular)

5. L-histidine ammonia-lyase (urocanate-forming), EC 4.3.1.3
   NH4(+) + trans-urocanate <=> L-histidine zwitterion  (intracellular)
   Genes: BSn5_04320 or BSn5_10705 or MetaCyc_GHCY_857_MONOMER or MetaCyc_GHCY_2159_MONOMER

6. L-histidinal:NAD+ oxidoreductase, EC 1.1.1.23
   H2O + L-histidinal + NAD(+) <=> 2 H(+) + NADH(2-) + L-histidine zwitterion  (intracellular)
   Genes: BSn5_08390 or MetaCyc_GHCY_1700_MONOMER

7. Imidazole acetaldehyde:NAD+ oxidoreductase, EC 1.2.1.3
   2 H(+) + NADH(2-) + imidazole-4-acetate <=> imidazole-4-acetaldehyde + H2O + NAD(+)  (intracellular)
   Genes: BSn5_09980

8. L-Histidinol:NAD+ oxidoreductase, EC 1.1.1.23
   H(+) + NADH(2-) + L-histidinal <=> L-histidinol(1+) + NAD(+)  (intracellular)
   Genes: BSn5_08390 or MetaCyc_GHCY_1700_MONOMER

9. L-Histidinol-phosphate phosphohydrolase, EC 3.1.3.15
   L-histidinol(1+) + phosphate <=> L-histidinol phosphate(1-) + H2O  (intracellular)
   Genes: BSn5_05655 or MetaCyc_GHCY_1125_MONOMER

10. N-Methylhistamine:oxygen oxidoreductase (deaminating) (copper-containing), EC 1.4.3.4
   H2O + N(tele)-methylhistaminium + dioxygen <=> NH4(+) + hydrogen peroxide + 1-methylimidazole-4-acetaldehyde  (intracellular)
   Genes: BSn5_00840

11. R04558, EC 2.4.2.-, 4.1.3.-
   H(+) + D-erythro-1-(imidazol-4-yl)glycerol 3-phosphate(2-) + 5-amino-1-(5-phospho-D-ribosyl)imidazole-4-carboxamide(2-) + L-glutamate <=> 5-[(5-phospho-1-deoxy-D-ribulos-1-ylimino)methylamino]-1-(5-phospho-D-ribosyl)imidazole-4-carboxamide + L-glutamine zwitterion  (intracellular)
   Genes: BSn5_08370 or BSn5_08380 or MetaCyc_GHCY_1696_MONOMER or MetaCyc_GHCY_1698_MONOMER

12. N-(5'-Phospho-D-ribosylformimino)-5-amino-1- (5''-phospho-D-ribosyl)-4-imidazolecarboxamide ketol-isomerase, EC 5.3.1.16
   1-(5-phospho-D-ribosyl)-5-[(5-phospho-D-ribosylamino)methylideneamino]imidazole-4-carboxamide(4-) <=> 5-[(5-phospho-1-deoxy-D-ribulos-1-ylimino)methylamino]-1-(5-phospho-D-ribosyl)imidazole-4-carboxamide  (intracellular)
   Genes: BSn5_08375 or MetaCyc_GHCY_1697_MONOMER

13. 5-Formiminotetrahydrofolate:L-glutamate N-formiminotransferase, EC 2.1.2.5, 4.3.1.4
   L-glutamate + 5-formimidoyltetrahydrofolate(2-) <=> N-formimidoyl-L-glutamate(1-) + (6S)-5,6,7,8-tetrahydrofolate  (intracellular)
   Genes: BSn5_10720

14. 4,5-Dihydro-4-oxo-5-imidazolepropanoate hydro-lyase, EC 4.2.1.49
   H(+) + 4-Imidazolone-5-propanoate <=> H(+) + H2O + trans-urocanate  (intracellular)
   Genes: BSn5_10710 or MetaCyc_GHCY_2160_MONOMER

15. 1-(5-phospho-D-ribosyl)-ATP:diphosphate phospho-alpha-D-ribosyl-transferase, EC 2.4.2.17
   ATP + 5-phosphoribosyl diphosphate <=> diphosphate(3-) + 1-(5-phospho-D-ribosyl)-ATP  (intracellular)
   Genes: BSn5_08395 or BSn5_08400 or MetaCyc_GHCY_1702_MONOMER or MetaCyc_GHCY_1701_MONOMER

16. Phosphoribosyl-ATP pyrophosphohydrolase, EC 3.6.1.31
   H(+) + diphosphate(3-) + 1-(5-phosphoribosyl)-5'-AMP <=> 1-(5-phospho-D-ribosyl)-ATP + H2O  (intracellular)
   Genes: BSn5_08365 or MetaCyc_GHCY_1695_MONOMER

17. D-erythro-1-(Imidazol-4-yl)glycerol 3-phosphate hydro-lyase, EC 4.2.1.19
   3-(imidazol-4-yl)-2-oxopropyl phosphate(2-) + H2O <=> D-erythro-1-(imidazol-4-yl)glycerol 3-phosphate(2-)  (intracellular)
   Genes: BSn5_08385 or MetaCyc_GHCY_1699_MONOMER

18. 1-(5-phospho-D-ribosyl)-AMP 1,6-hydrolase, EC 3.5.4.19
   1-(5-phospho-D-ribosyl)-5-[(5-phospho-D-ribosylamino)methylideneamino]imidazole-4-carboxamide(4-) <=> 1-(5-phosphoribosyl)-5'-AMP + H2O  (intracellular)
   Genes: BSn5_08365 or MetaCyc_GHCY_1695_MONOMER

19. R04282
   H(+) + H2O + 4-Imidazolone-5-propanoate <=> H(+) + formyl-isoglutamine  (intracellular)

Genes: BSn5_10720, MetaCyc_GHCY_2162_MONOMER, BSn5_10715, MetaCyc_GHCY_2161_MONOMER, BSn5_10710, MetaCyc_GHCY_2160_MONOMER, BSn5_04320, BSn5_10705, MetaCyc_GHCY_857_MONOMER, MetaCyc_GHCY_2159_MONOMER, BSn5_09980, BSn5_00840, BSn5_08395, BSn5_08400, MetaCyc_GHCY_1702_MONOMER, MetaCyc_GHCY_1701_MONOMER, BSn5_08390, MetaCyc_GHCY_1700_MONOMER, BSn5_05655, MetaCyc_GHCY_1125_MONOMER, BSn5_01785, MetaCyc_GHCY_355_MONOMER, BSn5_08385, MetaCyc_GHCY_1699_MONOMER, BSn5_08375, MetaCyc_GHCY_1697_MONOMER, BSn5_08365, MetaCyc_GHCY_1695_MONOMER, BSn5_08370, BSn5_08380, MetaCyc_GHCY_1696_MONOMER, MetaCyc_GHCY_1698_MONOMER

Subsystem: Histidine metabolism